AGORA2 Enterococcus faecalis DAPTO 512: N-glycan degradation
Organism: Enterococcus faecalis DAPTO 512
5 reactions and 8 genes.

- CMP-N-acetyl-beta-neuraminate(2-) + alpha-N-acetylneuraminosyl-(2->3)-beta-D-galactosyl-(1->4)-beta-D-glucosylceramide(1-) <=> CMP + GD3 + H+ in the cytosol. CMP-N-acetylneuraminate:alpha-N-acetylneuraminyl-2,3-beta-D-galactoside alpha-2,8-N-acetylneuraminyltransferase, encoded by HMPREF9492_RS09405.
- alpha-N-Acetylneuraminyl-2,3-beta-D-galactosyl-R + CMP-N-acetyl-beta-neuraminate(2-) <=> alpha-N-Acetylneuraminyl-2,8-alpha-N-acetylneuraminyl-2,3-beta-D- galactosyl-R + CMP + H+ in the cytosol. CMP-N-acetylneuraminate:alpha-N-acetylneuraminyl-2,3-beta-D-galactoside alpha-2,8-N-acetylneuraminyltransferase, encoded by HMPREF9492_RS09405.
- N-acetylneuraminate + GT1b <=> GQ1 + H2O in the cytosol. Acylneuraminyl hydrolase, encoded by HMPREF9492_RS11070 or HMPREF9492_RS09220 or HMPREF9492_RS12875 or WP_010777577.1 or HMPREF9492_RS11095.
- N-acetylneuraminate + D-galactosyl-N-acylsphingosine + H+ <=> N-Acetylneuraminyl-Galactosylceramide + H2O in the cytosol. Acylneuraminyl hydrolase, encoded by HMPREF9492_RS11095 or HMPREF9492_RS12875 or WP_010777577.1 or HMPREF9492_RS09220 or HMPREF9492_RS11070.
- ganglioside GM1 + H2O <=> N-Acetyl-D-galactosaminyl-1,4-beta-N-acetylneuraminyl-2,3-alpha-D- galactosyl-1,4-beta-D-glucosylceramide + D-Galactose in the cytosol. D-Galactosyl-N-acetyl-D-galactosaminyl-(N-acetylneuraminyl)-D- galactosyl-D-glucosylceramide galactohydrolase, encoded by WP_033591381.1 or HMPREF9492_RS13815.

Genes: HMPREF9492_RS09405, HMPREF9492_RS11070, HMPREF9492_RS09220, HMPREF9492_RS12875, WP_010777577.1, HMPREF9492_RS11095, WP_033591381.1, HMPREF9492_RS13815